Cardiolipin Biosynthesis CL(13:0/i-19:0/22:0/i-22:0) (SMP0198576)

Organism: Homo sapiens
Category: Metabolic

Description:
Cardiolipin (CL) is an important component of the inner mitochondrial membrane where it constitutes about 20% of the total lipid composition. It is essential for the optimal function of numerous enzymes that are involved in mitochondrial energy metabolism (Wikipedia). Cardiolipin biosynthesis occurs mainly in the mitochondria, but there also exists an alternative synthesis route for CDP-diacylglycerol that takes place in the endoplasmic reticulum. This second route may supplement this pathway. All membrane-localized enzymes are coloured dark green in the image. First, dihydroxyacetone phosphate (or glycerone phosphate) from glycolysis is used by the cytosolic enzyme glycerol-3-phosphate dehydrogenase [NAD(+)] to synthesize sn-glycerol 3-phosphate. Second, the mitochondrial outer membrane enzyme glycerol-3-phosphate acyltransferase esterifies an acyl-group to the sn-1 position of sn-glycerol 3-phosphate to form 1-acyl-sn-glycerol 3-phosphate (lysophosphatidic acid or LPA). Third, the enzyme 1-acyl-sn-glycerol-3-phosphate acyltransferase converts LPA into phosphatidic acid (PA or 1,2-diacyl-sn-glycerol 3-phosphate) by esterifying an acyl-group to the sn-2 position of the glycerol backbone. PA is then transferred to the inner mitochondrial membrane to continue cardiolipin synthesis. Fourth, magnesium-dependent phosphatidate cytidylyltransferase catalyzes the conversion of PA into CDP-diacylglycerol. Fifth, CDP-diacylglycerol--glycerol-3-phosphate 3-phosphatidyltransferase synthesizes phosphatidylglycerophosphate (PGP). Sixth, phosphatidylglycerophosphatase and protein-tyrosine phosphatase dephosphorylates PGP to form phosphatidylglycerol (PG). Last, cardiolipin synthase catalyzes the synthesis of cardiolipin by transferring a phosphatidyl group from a second CDP-diacylglycerol to PG. It requires a divalent metal cation cofactor.

References:
PMID 16678169, PMID 21173190, PMID 22409430, PMID 18238778, PMID 16460752, PMID 24549054, PMID 7772607, PMID 14702039, PMID 17974005